GCA_000018045.1 (dienerlab/2026_strain_course): pyrimidine deoxyribonucleosides salvage
Organism: an organism or community that the file does not name
12 reactions and 3 genes.

- ATP + Adenosine => H+ + ADP + AMP in the cytosol. ATP:adenosine 5'-phosphotransferase (EC 2.7.1.74), no gene assigned. KEGG R00185; MetaNetX MNXR95456.
- ATP + Thymidine => H+ + ADP + dTMP in the cytosol. ATP:thymidine 5'-phosphotransferase (EC 2.7.1.145, 2.7.1.21), encoded by CP000822_1_1100. KEGG R01567; MetaNetX MNXR104885.
- 5-10-Methylenetetrahydrofolate + dUMP + FMNH2 <=> H+ + FMN + Tetrahydrofolate + dTMP in the cytosol. TMDSf (EC 2.1.1.45), encoded by CP000822_1_3490.
- ATP + Deoxycytidine => H+ + ADP + dCMP in the cytosol. ATP:deoxycitidine 5'-phosphotransferase (EC 2.7.1.74), no gene assigned. KEGG R01666; MetaNetX MNXR95433.
- H2O + H+ + Cytidine => NH3 + Uridine in the cytosol. Cytidine aminohydrolase (EC 3.5.4.5), encoded by CP000822_1_535. KEGG R01878; MetaNetX MNXR97039.
- NTP + Deoxycytidine => H+ + NDP + dCMP in the cytosol. NTP:deoxycitidine 5'-phosphotransferase (EC 2.7.1.74), no gene assigned. KEGG R02321; MetaNetX MNXR107442.
- H2O + H+ + Deoxycytidine => NH3 + Deoxyuridine in the cytosol. Deoxycytidine aminohydrolase (EC 3.5.4.5), encoded by CP000822_1_535. KEGG R02485; MetaNetX MNXR97207.
- ATP + Deoxyuridine => H+ + ADP + dUMP in the cytosol. ATP:deoxyuridine 5'-phosphotransferase (EC 2.7.1.145, 2.7.1.21), encoded by CP000822_1_1100. KEGG R02099; MetaNetX MNXR97817.
- 5-10-Methylenetetrahydrofolate + dUMP => Dihydrofolate + dTMP in the cytosol. 5,10-Methylenetetrahydrofolate:dUMP C-methyltransferase (EC 2.1.1.45), encoded by CP000822_1_3490. KEGG R02101; MetaNetX MNXR104889.
- ATP + Deoxynucleoside <=> ADP + Deoxynucleoside 5'-phosphate in the cytosol. ATP:deoxynucleoside 5'-phosphotransferase (EC 2.7.1.145, 2.7.1.21), encoded by CP000822_1_1100. KEGG R05806; MetaNetX MNXR109850.
- H2O + H+ + 5'-Deoxy-5-fluorocytidine => NH3 + Doxifluridine in the cytosol. 5'-deoxy-5-fluorocytidine aminohydrolase (EC 3.5.4.5), encoded by CP000822_1_535. KEGG R08221; MetaNetX MNXR111785.
- ATP + Floxuridine => ADP + 5-Fluorodeoxyuridine monophosphate in the cytosol. ATP:5-fluorodeoxyuridine 5'-phosphotransferase (EC 2.7.1.145, 2.7.1.21), encoded by CP000822_1_1100. KEGG R08233; MetaNetX MNXR111793.

Genes: CP000822_1_1100, CP000822_1_535, CP000822_1_3490